Path2Models BMID000000141833: Carbon fixation pathways in prokaryotes
Organism: Porphyromonas gingivalis (strain ATCC 33277 / DSM 20709 / JCM 12257)
23 reactions and 39 genes.
The model assigns no subsystems; reactions are grouped by the KEGG pathway of their KEGG reaction, so a group may be only a fragment of its pathway. Arrows are two-way because the pipeline did not curate directions.

- succinyl-CoA(5-) <=> (R)-methylmalonyl-CoA(5-) in the intracellular. (R)-Methylmalonyl-CoA CoA-carbonylmutase (EC 5.4.99.2), encoded by scpA or mutA.
- CoA + acetyl phosphate(2-) <=> acetyl-CoA(4-) + phosphate in the intracellular. acetyl-CoA:phosphate acetyltransferase (EC 2.3.1.8), encoded by pta or MetaCyc_GC9J_1213_MONOMER.
- H(+) + CO(2) + reduced ferredoxin + acetyl-CoA(4-) <=> CoA + oxidized ferredoxin + pyruvate in the intracellular. pyruvate:ferredoxin 2-oxidoreductase (CoA-acetylating) (EC 1.2.7.-, 1.2.7.1), encoded by lpdA or nifJ.
- 2 H(+) + CO(2) + 2 reduced ferredoxin + succinyl-CoA(5-) <=> CoA + 2 oxidized ferredoxin + 2-oxoglutarate in the intracellular. 2-oxoglutarate:ferredoxin oxidoreductase (decarboxylating) (EC 1.2.7.3), encoded by PGN_RS07300 or PGN_RS07305 or PGN_RS08325 or PGN_RS08330 or PGN_RS08340 or PGN_RS08345 or lpdA.
- pyruvate + ATP + bicarbonate <=> H(+) + oxaloacetate + ADP + phosphate in the intracellular. Pyruvate:carbon-dioxide ligase (ADP-forming) (EC 6.4.1.1), encoded by PGN_RS01680 or PGN_RS02405 or MetaCyc_GC9J_364_MONOMER.
- H(+) + NADH(2-) + oxaloacetate <=> NAD(+) + (S)-malate in the intracellular. (S)-malate:NAD+ oxidoreductase (EC 1.1.1.299, 1.1.1.37, 1.1.1.38), encoded by PGN_RS08915.
- H2O + fumarate(2-) <=> (S)-malate in the intracellular. (S)-malate hydro-lyase (fumarate-forming) (EC 4.2.1.2), encoded by PGN_RS04265 or MetaCyc_GC9J_922_MONOMER.
- H(+) + NADH(2-) + acetoacetyl-CoA(4-) <=> (S)-3-hydroxybutanoyl-CoA(4-) + NAD(+) in the intracellular. (S)-3-Hydroxybutanoyl-CoA:NAD+ oxidoreductase (EC 1.1.1.157, 1.1.1.211, 1.1.1.35), encoded by PGN_RS05645.
- H2O + crotonoyl-CoA(4-) <=> (S)-3-hydroxybutanoyl-CoA(4-) in the intracellular. (S)-3-Hydroxybutanoyl-CoA hydro-lyase (EC 4.2.1.-, 4.2.1.116, 4.2.1.17, 4.2.1.55), encoded by PGN_RS05640 or MetaCyc_GC9J_1209_MONOMER.
- H(+) + NADH(2-) + (6R)-5,10-methylenetetrahydrofolate <=> 5-methyltetrahydrofolate(2-) + NAD(+) in the intracellular. 5-methyltetrahydrofolate:NAD+ oxidoreductase (EC 1.5.1.20), no gene assigned.
- H(+) + oxaloacetate + phosphate <=> CO(2) + H2O + phosphoenolpyruvate in the intracellular. phosphate:oxaloacetate carboxy-lyase (adding phosphate;phosphoenolpyruvate-forming) (EC 4.1.1.31), encoded by pckA.
- pyruvate + ATP + phosphate <=> H(+) + diphosphate(3-) + AMP + phosphoenolpyruvate in the intracellular. ATP:pyruvate,phosphate phosphotransferase (EC 2.7.9.1), encoded by ppdK or MetaCyc_GC9J_1376_MONOMER.
- H2O + pyruvate + ATP <=> 2 H(+) + AMP + phosphoenolpyruvate + phosphate in the intracellular. ATP:pyruvate,water phosphotransferase (EC 2.7.9.2), encoded by MetaCyc_GC9J_1376_MONOMER.
- diphosphate(3-) + AMP + acetyl-CoA(4-) <=> CoA + acetate + ATP in the intracellular. Acetate:CoA ligase (AMP-forming) (EC 6.2.1.1), encoded by MetaCyc_GC9J_1151_MONOMER.
- acetyl phosphate(2-) + ADP <=> acetate + ATP in the intracellular. ATP:acetate phosphotransferase (EC 2.7.2.1, 2.7.2.15), encoded by PGN_RS05655 or MetaCyc_GC9J_1212_MONOMER.
- acetyl-CoA(4-) + glyoxylate <=> (S)-malyl-CoA in the intracellular. (3S)-3-carboxy-3-hydroxypropanoyl-CoA glyoxylate-lyase (acetyl-CoA-forming) (EC 4.1.3.24), no gene assigned.
- crotonoyl-CoA(4-) <=> vinylacetyl-CoA(4-) in the intracellular. Vinylacetyl-CoA delta3-delta2-isomerase (EC 5.3.3.3), encoded by PGN_RS03470.
- H2O + vinylacetyl-CoA(4-) <=> 4-hydroxybutyryl-CoA(4-) in the intracellular. 4-hydroxybutanoyl-CoA hydro-lyase (EC 4.2.1.120), encoded by PGN_RS03470 or MetaCyc_GC9J_751_MONOMER.
- H(+) + succinate(2-) + FAD <=> H(+) + FADH2 + fumarate(2-) in the intracellular. Succinate:(acceptor) oxidoreductase (EC 1.3.5.1, 1.3.99.1), encoded by PGN_RS02365 or PGN_RS02370 or PGN_RS02375.
- (6R)-5,10-methylenetetrahydrofolate + NADP(+) <=> (6R)-5,10-methenyltetrahydrofolate + NADPH in the intracellular. 5,10-methylenetetrahydrofolate:NADP+ oxidoreductase (EC 1.5.1.5), encoded by folD or MetaCyc_GC9J_1242_MONOMER.
- H2O + (6R)-5,10-methenyltetrahydrofolate <=> H(+) + 10-formyltetrahydrofolate(2-) in the intracellular. 5,10-Methenyltetrahydrofolate 5-hydrolase (decyclizing) (EC 3.5.4.9, 6.3.4.3), encoded by folD or MetaCyc_GC9J_1242_MONOMER or MetaCyc_GC9J_1690_MONOMER.
- ATP + formate + (6S)-5,6,7,8-tetrahydrofolate <=> 10-formyltetrahydrofolate(2-) + ADP + phosphate in the intracellular. Formate:tetrahydrofolate ligase (ADP-forming) (EC 3.5.4.9, 6.3.4.3), encoded by PGN_RS05320 or purH or purN or MetaCyc_GC9J_1145_MONOMER.
- H2O + cis-aconitate(3-) <=> citrate in the intracellular. citrate hydro-lyase (cis-aconitate-forming) (EC 4.2.1.3, 4.2.1.4), no gene assigned.

Genes: PGN_RS07300, PGN_RS07305, PGN_RS08325, PGN_RS08330, PGN_RS08340, PGN_RS08345, lpdA, PGN_RS04265, MetaCyc_GC9J_922_MONOMER, PGN_RS08915, PGN_RS01680, PGN_RS02405, MetaCyc_GC9J_364_MONOMER, scpA, mutA, pta, MetaCyc_GC9J_1213_MONOMER, PGN_RS05655, MetaCyc_GC9J_1212_MONOMER, ppdK, MetaCyc_GC9J_1376_MONOMER, PGN_RS03470, PGN_RS02365, PGN_RS02370, PGN_RS02375, folD, MetaCyc_GC9J_1242_MONOMER, MetaCyc_GC9J_1690_MONOMER, PGN_RS05320, purH, purN, MetaCyc_GC9J_1145_MONOMER, PGN_RS05645, nifJ, pckA, PGN_RS05640, MetaCyc_GC9J_1209_MONOMER, MetaCyc_GC9J_751_MONOMER, MetaCyc_GC9J_1151_MONOMER